A KEGG organism pathway
Organism: Ehrlichia ruminantium Welgevonden (South Africa) (Prokaryotes > Bacteria > Alphaproteobacteria > Ehrlichia)
Projected from a reference pathway through KEGG orthologs, so not all of it need apply to this organism.

Reaction sequence 1:
(1) Pimeloyl-[acyl-carrier protein] => 8-Amino-7-oxononanoate. Pimeloyl-[acyl-carrier protein] + L-Alanine <=> 8-Amino-7-oxononanoate + Acyl-carrier protein + CO2 (R10124, EC 2.3.1.47). Catalysed by 8-amino-7-oxononanoate synthase: probable_bioF (Erum1740).
(2) New starting compound: Pimeloyl-CoA => 8-Amino-7-oxononanoate. Pimeloyl-CoA + L-Alanine <=> 8-Amino-7-oxononanoate + CoA + CO2 (R03210, EC 2.3.1.47). Catalysed by 8-amino-7-oxononanoate synthase: probable_bioF.
(3) 8-Amino-7-oxononanoate => 7,8-Diaminononanoate. S-Adenosyl-L-methionine + 8-Amino-7-oxononanoate <=> S-Adenosyl-4-methylthio-2-oxobutanoate + 7,8-Diaminononanoate (R03231, EC 2.6.1.62). Catalysed by adenosylmethionine---8-amino-7-oxononanoate aminotransferase: bioA (Erum3870).
(4) 7,8-Diaminononanoate => Dethiobiotin. ATP + 7,8-Diaminononanoate + CO2 <=> ADP + Orthophosphate + Dethiobiotin (R03182, EC 6.3.3.3). Catalysed by dethiobiotin synthetase: Erum8510.
(5) Dethiobiotin => Biotin. Dethiobiotin + Sulfur donor + 2 S-Adenosyl-L-methionine + 2 e- + 2 H+ <=> Biotin + 2 L-Methionine + 2 5'-Deoxyadenosine (R01078, EC 2.8.1.6). Catalysed by biotin synthase: bioB (Erum6500).

Reaction sequence 2 (genes listed for only part of it):
(1) Malonyl-[acyl-carrier protein] => Malonyl-[acp] methyl ester. S-Adenosyl-L-methionine + Malonyl-[acyl-carrier protein] <=> S-Adenosyl-L-homocysteine + Malonyl-[acp] methyl ester (R09543, EC 2.1.1.197). Catalysed by malonyl-CoA O-methyltransferase: possible_bioC (Erum0220).
(2) Malonyl-[acp] methyl ester => 3-Ketoglutaryl-[acp] methyl ester. Malonyl-[acp] methyl ester + Malonyl-[acyl-carrier protein] <=> 3-Ketoglutaryl-[acp] methyl ester + CO2 + Acyl-carrier protein (R10115, EC 2.3.1.179). Catalysed by 3-oxoacyl-[acyl-carrier-protein] synthase II: fabF (Erum2150).
(3) 3-Ketoglutaryl-[acp] methyl ester => 3-Hydroxyglutaryl-[acp] methyl ester. 3-Ketoglutaryl-[acp] methyl ester + NADPH + H+ <=> 3-Hydroxyglutaryl-[acp] methyl ester + NADP+ (R10116, EC 1.1.1.100). Catalysed by 3-oxoacyl-[acyl-carrier protein] reductase: fabG (Erum3840).
(4) 3-Hydroxyglutaryl-[acp] methyl ester => Enoylglutaryl-[acp] methyl ester. 3-Hydroxyglutaryl-[acp] methyl ester <=> Enoylglutaryl-[acp] methyl ester + H2O (R10117, EC 4.2.1.59). Catalysed by 3-hydroxyacyl-[acyl-carrier-protein] dehydratase: fabZ (Erum8280).
(5) Enoylglutaryl-[acp] methyl ester => Glutaryl-[acp] methyl ester. Enoylglutaryl-[acp] methyl ester + NADPH + H+ <=> Glutaryl-[acp] methyl ester + NADP+ (R10118, EC 1.3.1.10). Catalysed by enoyl-[acyl-carrier protein] reductase I: fabI (Erum2860).
(6) Glutaryl-[acp] methyl ester => 3-Ketopimeloyl-[acp] methyl ester. Glutaryl-[acp] methyl ester + Malonyl-[acyl-carrier protein] <=> 3-Ketopimeloyl-[acp] methyl ester + CO2 + Acyl-carrier protein (R10119, EC 2.3.1.179). Catalysed by 3-oxoacyl-[acyl-carrier-protein] synthase II: fabF.
(7) 3-Ketopimeloyl-[acp] methyl ester => 3-Hydroxypimeloyl-[acp] methyl ester. 3-Ketopimeloyl-[acp] methyl ester + NADPH + H+ <=> 3-Hydroxypimeloyl-[acp] methyl ester + NADP+ (R10120, EC 1.1.1.100). Catalysed by 3-oxoacyl-[acyl-carrier protein] reductase: fabG.
(8) 3-Hydroxypimeloyl-[acp] methyl ester => Enoylpimeloyl-[acp] methyl ester. 3-Hydroxypimeloyl-[acp] methyl ester <=> Enoylpimeloyl-[acp] methyl ester + H2O (R10121, EC 4.2.1.59). Catalysed by 3-hydroxyacyl-[acyl-carrier-protein] dehydratase: fabZ.
(9) Enoylpimeloyl-[acp] methyl ester => Pimeloyl-[acyl-carrier protein] methyl ester. Enoylpimeloyl-[acp] methyl ester + NADPH + H+ <=> Pimeloyl-[acyl-carrier protein] methyl ester + NADP+ (R10122, EC 1.3.1.10). Catalysed by enoyl-[acyl-carrier protein] reductase I: fabI.
(10) Pimeloyl-[acyl-carrier protein] methyl ester => Pimeloyl-[acyl-carrier protein]. Reaction R09725. No gene is listed for this step.

Further reactions:
8-Amino-7-(carboxyamino)nonanoate => Dethiobiotin. 8-Amino-7-(carboxyamino)nonanoate + ATP <=> Dethiobiotin + ADP + Orthophosphate (R12934, EC 6.3.3.3). Catalysed by dethiobiotin synthetase: Erum8510.
Biotin => Biotinyl-5'-AMP. ATP + Biotin <=> Diphosphate + Biotinyl-5'-AMP (R01074, EC 6.3.4.15). Catalysed by BirA family transcriptional regulator, biotin operon repressor / biotin---[acetyl-CoA-carboxylase] ligase: Erum2520.
Biotinyl-5'-AMP => Holo-[carboxylase]. Biotinyl-5'-AMP + Apo-[carboxylase] <=> AMP + Holo-[carboxylase] (R05145, EC 6.3.4.15). Catalysed by BirA family transcriptional regulator, biotin operon repressor / biotin---[acetyl-CoA-carboxylase] ligase: Erum2520.

This pathway is Biotin metabolism - Ehrlichia ruminantium Welgevonden (South Africa).
KEGG pathway eru00780
Class: Metabolism > Metabolism of cofactors and vitamins

Biotin (vitamin H or vitamin B7) is the essential cofactor of biotin-dependent carboxylases, such as pyruvate carboxylase and acetyl-CoA carboxylase. Mammals cannot synthesize biotin, while in bacteria, fungi, and plants it is synthesized from pimelate thioester through different pathways. In E. coli and many organisms, pimelate thioester is derived from malonyl-ACP. The pathway starts with the methylation to malonyl-ACP methyl ester, followed by the fatty acid chain elongation cycle to form pimeloyl-ACP methyl ester, which is then demethylated to form pimeloyl-ACP. Pimeloyl-ACP is converted to biotin through the final four steps in the biotin bicyclic ring assembly, which are conserved among biotin-producing organisms. In B. subtilis, biotin is derived from pimeloyl-ACP formed by oxidative cleavage of long-chain acyl-ACPs. Some bacteria synthesize biotin from pimeloyl-CoA derived from pimelate. Biotin is covalently attached to biotin-dependent carboxylase by biotin protein ligase, also known as holocarboxylase synthase in mammals, to form an active holocarboxylase. After degradation of the biotinylated carboxylase into biocytin, it is further degraded by biotinidase to release free biotin, which is recycled in holocarboxylase synthesis. Biotin is catabolized by beta-oxidation of the valeric acid side chain or oxidation of sulfur in the heterocyclic ring.

Modules complete in this genome:
Biotin biosynthesis, pimeloyl-ACP/CoA => biotin (M00123)
